Organism: Saccharomyces cerevisiae S288C
Source: YMDB

## Proteins
Probable 1-acyl-sn-glycerol-3-phosphate acyltransferase (SLC1, YDL052C, P33333); Glycerol-3-phosphate O-acyltransferase 1 (GPT1, YBL011W, P32784); Glycerol-3-phosphate O-acyltransferase 2 (GPT2, YKR067W, P36148); Lysophospholipid acyltransferase (ALE1, YOR175C, Q08548); CDP-diacylglycerol--glycerol-3-phosphate 3-phosphatidyltransferase (PGS1, YCL004W, P25578); Phosphatidate cytidylyltransferase (CDS1, YBR029C, P38221); Cardiolipin synthase (CRD1, YDL142C, Q07560); Lipase 5 (TGL5, YOR081C, Q12043); Lipase 4 (TGL4, YKR089C, P36165); Phosphatidylglycerophosphatase GEP4, mitochondrial (GEP4, YHR100C, P38812); Taz1p (N1NWI7); Cld1p (N1P9W4); Mitochondrial distribution and morphology protein 35 (MDM35, YKL053C-A, O60200); Mitochondrial distribution and morphology protein 10 (MDM10, YAL010C, P18409); Maintenance of mitochondrial morphology protein 1 (MMM1, YLL006W, P41800); Mitochondrial distribution and morphology protein 34 (MDM34, YGL219C, P53083); Phosphatidate cytidylyltransferase, mitochondrial (TAM41, YGR046W, P53230); Protein UPS1, mitochondrial (UPS1, YLR193C, Q05776); Lysophosphatidic acid:oleoyl-CoA acyltransferase 1 (LOA1, YPR139C, Q06508); Mitochondrial distribution and morphology protein 12 (MDM12, YOL009C, Q92328)

## Metabolites
Coenzyme A; Glycerol 3-phosphate; Pyrophosphate; LPA(16:0/0:0); Cytidine triphosphate; Palmityl-CoA; Dihydroxyacetone phosphate; Cytidine monophosphate; NADPH; NADP; hexadec-2-enoyl-CoA; palmitoyl-CoA; hydron; water; phosphate; PA(16:0/16:1(9Z)); CL(10:0/10:0/22:1(11Z)/28:1(9Z)); 1-MLCL(0:0/16:0/16:0/16:0); 2-MLCL(16:0/16:0/16:0/0:0); CDP-DG(10:0/10:0); CDP-DG(16:0/16:0); PA(10:0/10:0); Glycerone phosphate; PG(10:0/10:0); PGP(10:0/10:0)

## Reactions of these enzymes among the pathway's metabolites
1. PA(10:0/10:0) + Hydrogen Ion + Cytidine triphosphate => Pyrophosphate + CDP-DG(10:0/10:0); enzyme: Phosphatidate cytidylyltransferase (CDS1), Phosphatidate cytidylyltransferase, mitochondrial (TAM41)
2. CDP-DG(10:0/10:0) + Glycerol 3-phosphate => PGP(10:0/10:0) + hydron + Cytidine monophosphate; enzyme: CDP-diacylglycerol--glycerol-3-phosphate 3-phosphatidyltransferase (PGS1)
3. PGP(10:0/10:0) + water => phosphate + PG(10:0/10:0); enzyme: Phosphatidylglycerophosphatase GEP4, mitochondrial (GEP4)
4. PG(10:0/10:0) + CDP-DG(16:0/16:0) => Cytidine monophosphate + Hydrogen Ion + CL(10:0/10:0/22:1(11Z)/28:1(9Z)); enzyme: Cardiolipin synthase (CRD1)
5. CL(10:0/10:0/22:1(11Z)/28:1(9Z)) => 1-MLCL(0:0/16:0/16:0/16:0); enzyme: Cld1p (N1P9W4)
6. 2-MLCL(16:0/16:0/16:0/0:0) => CL(10:0/10:0/22:1(11Z)/28:1(9Z)); enzyme: Taz1p (N1NWI7)

Pathway: Cardiolipin Biosynthesis CL(10:0/10:0/22:1(11Z)/28:1(9Z)) (PW003682)